One subsystem of Genome-scale model of Yarrowia lipolytica (Halion1/dFBA-Y.lipo), a genome-scale metabolic model of Yarrowia lipolytica CLIB122: 4 reactions and 3 genes.

1. hydroxymethylglutaryl CoA synthase, EC 2.3.3.10
   H2O_H2O + acetyl-CoA_C23H38N7O17P3S + acetoacetyl-CoA_C25H40N7O18P3S => H+_p+1 + coenzyme A_C21H36N7O16P3S + 3-hydroxy-3-methylglutaryl-CoA_C27H44N7O20P3S  (cytoplasm)
   Genes: YALI0F30481g

2. hydroxymethylglutaryl CoA synthase, EC 2.3.3.10
   H2O_H2O + acetyl-CoA_C23H38N7O17P3S + acetoacetyl-CoA_C25H40N7O18P3S => H+_p+1 + coenzyme A_C21H36N7O16P3S + 3-hydroxy-3-methylglutaryl-CoA_C27H44N7O20P3S  (mitochondrion)
   Genes: YALI0F30481g

3. hydroxymethylglutaryl-CoA lyase, EC 4.1.3.4
   3-hydroxy-3-methylglutaryl-CoA_C27H44N7O20P3S => acetyl-CoA_C23H38N7O17P3S + acetoacetate  (mitochondrion)
   Genes: YALI0B22550g

4. succinyl-CoA:acetoacetate CoA-transferase, EC 2.8.3.5
   succinyl-CoA_C25H40N7O19P3S + acetoacetate <=> acetoacetyl-CoA_C25H40N7O18P3S + succinate_C4H6O4  (mitochondrion)
   Genes: YALI0F26587g

Subsystem: Synthesis and degradation of ketone bodies